One subsystem of bin15.mdl (vicru93/Community-scale-metabolic-modelling-in-AD), a genome-scale metabolic model of an organism or community that the file does not name: 7 reactions and 4 genes.
The model file names no subsystems; reactions are grouped by the subsystem or pathway that their identifiers have in BiGG, VMH, KEGG or MetaCyc, so a group may be only a fragment of its pathway.

reaction | equation | compartment | EC | gene rule | PMID
(S)-Hydroxydecanoyl-CoA hydro-lyase | (S)-Hydroxydecanoyl-CoA <-> H2O + (2E)-Decenoyl-CoA | cytosol | 4.2.1.17, 4.2.1.74 | bin15.fa_assembly.RAST.CDS.1029 and bin15.fa_assembly.RAST.CDS.1029_mRNA | -
(S)-3-Hydroxydodecanoyl-CoA hydro-lyase | (S)-3-Hydroxydodecanoyl-CoA <-> H2O + (2E)-Dodecenoyl-CoA | cytosol | 4.2.1.17, 4.2.1.74 | bin15.fa_assembly.RAST.CDS.1029 and bin15.fa_assembly.RAST.CDS.1029_mRNA | -
(S)-3-Hydroxyhexadecanoyl-CoA hydro-lyase | (S)-3-Hydroxyhexadecanoyl-CoA <-> H2O + (2E)-Hexadecenoyl-CoA | cytosol | 4.2.1.17, 4.2.1.74 | bin15.fa_assembly.RAST.CDS.1029 and bin15.fa_assembly.RAST.CDS.1029_mRNA | -
(S)-Hydroxyoctanoyl-CoA hydro-lyase | (S)-Hydroxyoctanoyl-CoA <-> H2O + (2E)-Octenoyl-CoA | cytosol | 4.2.1.17, 4.2.1.74 | bin15.fa_assembly.RAST.CDS.1029 and bin15.fa_assembly.RAST.CDS.1029_mRNA | -
butanoyl-CoA:acetyl-CoA C-butanoyltransferase | Acetyl-CoA + Butyryl-CoA <-> CoA + 3-Oxohexanoyl-CoA | cytosol | 2.3.1.16, 2.3.1.9 | bin15.fa_assembly.RAST.CDS.224_mRNA and bin15.fa_assembly.RAST.CDS.224 | -
(S)-3-Hydroxytetradecanoyl-CoA hydro-lyase | (S)-3-Hydroxytetradecanoyl-CoA <-> H2O + (2E)-Tetradecenoyl-CoA | cytosol | 4.2.1.17, 4.2.1.74 | bin15.fa_assembly.RAST.CDS.1029 and bin15.fa_assembly.RAST.CDS.1029_mRNA | -
(S)-Hydroxyhexanoyl-CoA hydro-lyase | (S)-Hydroxyhexanoyl-CoA <-> H2O + (2E)-Hexenoyl-CoA | cytosol | 4.2.1.17, 4.2.1.74, 4.2.1.- | bin15.fa_assembly.RAST.CDS.1029 and bin15.fa_assembly.RAST.CDS.1029_mRNA | -

Genes: bin15.fa_assembly.RAST.CDS.1029, bin15.fa_assembly.RAST.CDS.1029_mRNA, bin15.fa_assembly.RAST.CDS.224_mRNA, bin15.fa_assembly.RAST.CDS.224

Subsystem: Fatty acid elongation